Glycerophospholipid metabolism in Chlamydia trachomatis serovar E (strain E/150)
Subsystem of Path2Models BMID000000142286, a genome-scale metabolic model of Chlamydia trachomatis serovar E (strain E/150). It holds 12 reactions and 21 genes.
The model assigns no subsystems; reactions are grouped by the KEGG pathway of their KEGG reaction, so a group may be only a fragment of its pathway. Arrows are two-way because the pipeline did not curate directions.

1. CDP-diacylglycerol:L-serine 3-phosphatidyltransferase, EC 2.7.8.8
   H(+) + CMP + 3-sn-phosphatidyl-L-serine <=> a CDP-diacylglycerol + L-serine  (intracellular)
   Genes: E150_04430 or MetaCyc_GJU4_879_MONOMER

2. CTP:phosphatidate cytidyltransferase, EC 2.7.7.41
   H(+) + diphosphate(3-) + a CDP-diacylglycerol <=> H(+) + a 1,2-diacylglycerol-3-phosphate + CTP(3-)  (intracellular)
   Genes: E150_02385 or MetaCyc_GJU4_478_MONOMER

3. acyl-CoA:1-acyl-sn-glycerol-3-phosphate 2-O-acyltransferase, EC 2.3.1.51
   a 1,2-diacylglycerol-3-phosphate + CoA <=> 1-acyl-sn-glycerol 3-phosphate + acyl-CoA  (intracellular)
   Genes: E150_02395 or E150_04135 or MetaCyc_GJU4_480_MONOMER or MetaCyc_GJU4_824_MONOMER

4. acyl-CoA:sn-glycerol-3-phosphate 1-O-acyltransferase, EC 2.3.1.15
   CoA + 1-acyl-sn-glycerol 3-phosphate <=> acyl-CoA + sn-glycerol 3-phosphate(2-)  (intracellular)
   Genes: E150_04320 or E150_04340 or MetaCyc_GJU4_858_MONOMER

5. sn-Glycerol-3-phosphate:NAD+ 2-oxidoreductase, EC 1.1.1.261, 1.1.1.8, 1.1.1.94
   H(+) + NADH(2-) + glycerone phosphate <=> sn-glycerol 3-phosphate(2-) + NAD(+)  (intracellular)
   Genes: E150_03800

6. sn-Glycerol-3-phosphate:NADP+ 2-oxidoreductase, EC 1.1.1.261, 1.1.1.94
   H(+) + NADPH + glycerone phosphate <=> NADP(+) + sn-glycerol 3-phosphate(2-)  (intracellular)
   Genes: E150_03800 or MetaCyc_GJU4_755_MONOMER

7. CDP-diacylglycerol:sn-glycerol-3-phosphate 3-phosphatidyltransferase, EC 2.7.8.5
   H(+) + CMP + 3-(3-sn-phosphatidyl)-sn-glycerol 1-phosphate <=> a CDP-diacylglycerol + sn-glycerol 3-phosphate(2-)  (intracellular)
   Genes: E150_02625 or E150_04260 or MetaCyc_GJU4_526_MONOMER or MetaCyc_GJU4_847_MONOMER

8. Phosphatidylglycerophosphate phosphohydrolase, EC 3.1.3.27
   H2O + 3-(3-sn-phosphatidyl)-sn-glycerol 1-phosphate <=> sn-glycerol 3-phosphate(2-) + phosphate  (intracellular)

9. Phosphatidylcholine phosphatidohydrolase, EC 3.1.4.4
   H(+) + a 1,2-diacylglycerol-3-phosphate + choline <=> a 1,2-diacyl-sn-glycero-3-phosphocholine + H2O  (intracellular)
   Genes: MetaCyc_GJU4_298_MONOMER

10. L-1-phosphatidylethanolamine:L-serine phosphatidyltransferase, EC 2.7.8.29
   ethanolamine + 3-sn-phosphatidyl-L-serine <=> sn-glycero-3-phosphoethanolamine zwitterion + L-serine  (intracellular)
   Genes: E150_03720

11. Phsophatidyl-L-serine carboxy-lyase, EC 4.1.1.65
   H(+) + 3-sn-phosphatidyl-L-serine <=> CO(2) + sn-glycero-3-phosphoethanolamine zwitterion  (intracellular)
   Genes: E150_03720 or MetaCyc_GJU4_739_MONOMER

12. 2-Acyl-sn-glycero-3-phosphoethanolamine O-acyltransferase, EC 2.3.1.40
   2-acyl-sn-glycero-3-phosphoethanolamine + acyl-[acyl-carrier protein] <=> sn-glycero-3-phosphoethanolamine zwitterion + holo-[acyl-carrier protein]  (intracellular)
   Genes: MetaCyc_GJU4_825_MONOMER

Genes: E150_04430, MetaCyc_GJU4_879_MONOMER, E150_02395, E150_04135, MetaCyc_GJU4_480_MONOMER, MetaCyc_GJU4_824_MONOMER, E150_04320, E150_04340, MetaCyc_GJU4_858_MONOMER, E150_03800, MetaCyc_GJU4_755_MONOMER, E150_02385, MetaCyc_GJU4_478_MONOMER, E150_03720, MetaCyc_GJU4_739_MONOMER, E150_02625, E150_04260, MetaCyc_GJU4_526_MONOMER, MetaCyc_GJU4_847_MONOMER, MetaCyc_GJU4_298_MONOMER, MetaCyc_GJU4_825_MONOMER